mcapsBath (ChristianLieven/memote-m-capsulatus): Membrane Lipid Metabolism
Organism: an organism or community that the file does not name
4 reactions and 9 genes.
The model file names no subsystems; reactions are grouped by the subsystem or pathway that their identifiers have in BiGG, VMH, KEGG or MetaCyc, so a group may be only a fragment of its pathway.

1. Acetyl-CoA carboxylase (ACCOAC), EC 6.4.1.2
   acetyl-CoA(4-) + ATP + bicarbonate → ADP + H(+) + malonyl-CoA(5-) + phosphate  (cytosol)
   Genes: MCA1045 or MCA1046 or MCA1804 or MCA2493

2. Malonyl-CoA-ACP transacylase (MCOATA), EC 2.3.1.-, 2.3.1.0, 2.3.1.39
   holo-[acyl-carrier protein] + malonyl-CoA(5-) ⇌ CoA + carboxyacetyl-[acyl-carrier protein]  (cytosol)
   Genes: MCA2002

3. Beta-ketoacyl-ACP synthase (KAS14), EC 2.3.1.-, 2.3.1.179, 2.3.1.180
   acetyl-[acyl-carrier protein] + H(+) + carboxyacetyl-[acyl-carrier protein] ⇌ holo-[acyl-carrier protein] + acetoacetyl-[acyl-carrier protein] + CO(2)  (cytosol)
   Genes: MCA2003 or MCA0924 or MCA2879 or MCA1999

4. Acetyl-CoA ACP transacylase (ACOATA), EC 2.3.1.-, 2.3.1.179, 2.3.1.180
   holo-[acyl-carrier protein] + acetyl-CoA(4-) ⇌ acetyl-[acyl-carrier protein] + CoA  (cytosol)
   Genes: MCA2003